Citric Acid Cycle in Veillonella sp.
Subsystem of Veillonella sp. 6_1_27 (cgj-tang/MAMBO_MCMC_run), a genome-scale metabolic model of Veillonella sp.. It holds 7 reactions and 13 genes.
The model file names no subsystems; reactions are grouped by the subsystem or pathway that their identifiers have in BiGG, VMH, KEGG or MetaCyc, so a group may be only a fragment of its pathway.

1. Citrate lyase, EC 4.1.3.6
   Citrate → acetate + Oxaloacetate  (cytosol)
   Genes: 0000000.0.peg.1319 [g135] and 0000000.0.peg.1320 [g136] and 0000000.0.peg.1321 [g137]

2. malate dehydrogenase, EC 1.1.1.37
   (S)-malate(2-) + NAD+ ⇌ H+ + NADH + Oxaloacetate  (cytosol)
   Genes: 450749.3.peg.1144 [g341]

3. phosphoenolpyruvate carboxykinase, EC 4.1.1.49
   ATP + Oxaloacetate ⇌ ADP + CO2 + Phosphoenolpyruvate  (cytosol)
   Genes: 450749.3.peg.1595 [g436]

4. succinate dehydrogenase, EC 1.3.5.2
   FAD + Succinate ⇌ FADH2 + Fumarate  (cytosol)
   Genes: 0000000.0.peg.1001 [g484] and 0000000.0.peg.1002 [g485]

5. fumarase, EC 4.2.1.2
   Fumarate + H2O ⇌ (S)-malate(2-)  (cytosol)
   Genes: 450749.3.peg.1052 [g229] or 450749.3.peg.1204 [g230] or 450749.3.peg.1205 [g231]

6. succinate dehydrogenase (irreversible) (menaquinone8)
   Menaquinone 8 + Succinate → Fumarate + Menaquinol 8  (cytosol)
   Genes: 450749.3.peg.1001 [g486] and 450749.3.peg.1002 [g487] and 450749.3.peg.1003 [g488]

7. succinyl-CoA synthetase (ADP-forming), EC 6.2.1.5
   ATP + CoA + Succinate ⇌ ADP + phosphate + Succinyl-CoA  (cytosol)